Arginine and proline metabolism in Lactobacillus iners LEAF 2062A h1
Subsystem of AGORA2 Lactobacillus iners LEAF 2062A h1, a genome-scale metabolic model of Lactobacillus iners LEAF 2062A h1, version 2.01. It holds 5 reactions and 5 genes.
Reactions are grouped by the subsystem they have in other AGORA2 strains.

1. 4-Guanidinobutanoate amidinohydrolase (4GBTAH)
   4-Guanidinobutanoate + H2O ⇌ 4-Aminobutanoate + Urea  (cytoplasm)
   Genes: HMPREF9218_RS04700 or WP_006730667.1

2. 5-deoxyadenosine nuclosidase (5DOAN)
   5-Deoxyadenosine + H2O → 5-deoxyribose + Adenine  (cytoplasm)

3. L-Erythro-4-Hydroxyglutamate:2-Oxoglutarate Aminotransferase (EHGLAT), EC 2.6.1.1
   2-Oxoglutarate + erythro-4-hydroxy-L-glutamate(1-) → 4-hydroxy-2-oxoglutarate(2-) + L-glutamate  (cytoplasm)
   Genes: WP_006730538.1

4. ornithine transacetylase (ORNTAC), EC 2.3.1.35
   N(2)-acetyl-L-ornithine + L-glutamate ⇌ N-acetyl-L-glutamate(2-) + Ornithine  (cytoplasm)
   Genes: 879303.3.1240_17.peg

5. methylthioadenosine nucleosidase (MTAN), EC 3.2.2.16
   5-Methylthioadenosine + H2O → 5-Methylthio-D-ribose + Adenine  (cytoplasm)
   Genes: HMPREF9218_RS02750 and HMPREF9218_RS02750

Genes: HMPREF9218_RS04700, WP_006730667.1, WP_006730538.1, HMPREF9218_RS02750, 879303.3.1240_17.peg